# Metabolic pathways - Streptomyces griseus (part 8 of 9)
KEGG pathway sgr01100
Organism: Streptomyces griseus (Prokaryotes > Bacteria > Actinomycetota > Streptomyces)
Genes are placed on KEGG's reference pathway by orthology. The organism may not use every step.

Further reactions
- UDP-N-acetylmuramoyl-L-alanyl-gamma-D-glutamyl-meso-2,6-diaminopimelate <=> UDP-N-acetylmuramoyl-L-alanyl-D-glutamyl-6-carboxy-L-lysyl-D-alanyl-D-alanine. ATP + UDP-N-acetylmuramoyl-L-alanyl-gamma-D-glutamyl-meso-2,6-diaminopimelate + D-Alanyl-D-alanine <=> ADP + Orthophosphate + UDP-N-acetylmuramoyl-L-alanyl-D-glutamyl-6-carboxy-L-lysyl-D-alanyl-D-alanine (R04617, EC 6.3.2.10). Catalysed by UDP-N-acetylmuramoyl-tripeptide--D-alanyl-D-alanine ligase: SGR_5417.
- UDP-N-acetylmuramoyl-L-alanyl-D-glutamyl-6-carboxy-L-lysyl-D-alanyl-D-alanine <=> Undecaprenyl-diphospho-N-acetylmuramoyl-L-alanyl-D-glutamyl-meso-2,6-diaminopimeloyl-D-alanyl-D-alanine. UDP-N-acetylmuramoyl-L-alanyl-D-glutamyl-6-carboxy-L-lysyl-D-alanyl-D-alanine + di-trans,poly-cis-Undecaprenyl phosphate <=> UMP + Undecaprenyl-diphospho-N-acetylmuramoyl-L-alanyl-D-glutamyl-meso-2,6-diaminopimeloyl-D-alanyl-D-alanine (R05630, EC 2.7.8.13). Catalysed by phospho-N-acetylmuramoyl-pentapeptide-transferase: SGR_5418.
- Undecaprenyl-diphospho-N-acetylmuramoyl-L-alanyl-D-glutamyl-meso-2,6-diaminopimeloyl-D-alanyl-D-alanine <=> Undecaprenyl-diphospho-N-acetylmuramoyl-(N-acetylglucosamine)-L-alanyl-D-glutamyl-meso-2,6-diaminopimeloyl-D-alanyl-D-alanine. Undecaprenyl-diphospho-N-acetylmuramoyl-L-alanyl-D-glutamyl-meso-2,6-diaminopimeloyl-D-alanyl-D-alanine + UDP-N-acetyl-alpha-D-glucosamine <=> Undecaprenyl-diphospho-N-acetylmuramoyl-(N-acetylglucosamine)-L-alanyl-D-glutamyl-meso-2,6-diaminopimeloyl-D-alanyl-D-alanine + UDP (R05032, EC 2.4.1.227). Catalysed by UDP-N-acetylglucosamine--N-acetylmuramyl-(pentapeptide) pyrophosphoryl-undecaprenol N-acetylglucosamine transferase: SGR_2676, SGR_5421.
- Sucrose <=> D-Glucose + D-Fructose. Sucrose + H2O <=> D-Fructose + D-Glucose (R00801, EC 3.2.1.20). Catalysed by alpha-glucosidase: SGR_5278, SGR_6135, SGR_6879.
- UDP-glucose <=> alpha,alpha'-Trehalose 6-phosphate. UDP-glucose + alpha-D-Glucose 6-phosphate <=> UDP + alpha,alpha'-Trehalose 6-phosphate (R02737, EC 2.4.1.15). Catalysed by trehalose 6-phosphate synthase: SGR_3230.
- alpha,alpha'-Trehalose 6-phosphate <=> alpha,alpha-Trehalose. alpha,alpha'-Trehalose 6-phosphate + H2O <=> alpha,alpha-Trehalose + Orthophosphate (R02778, EC 3.1.3.12). Catalysed by trehalose 6-phosphate phosphatase: SGR_3231.
- Cellulose <=> Cellobiose. Cellulose + H2O <=> Cellulose + Cellobiose (R02886, EC 3.2.1.91). Catalysed by cellulose 1,4-beta-cellobiosidase: SGR_6928.
- Cellobiose <=> D-Glucose. Cellobiose + H2O <=> 2 D-Glucose (R00306, EC 3.2.1.21). Catalysed by beta-glucosidase: SGR_3126; beta-glucosidase: SGR_1431, SGR_1972, SGR_2426, SGR_3215, SGR_371, SGR_4738, SGR_752.
- Cellulose <=> Cellodextrin. Cellulose + H2O <=> Cellulose + Cellodextrin (R11307, EC 3.2.1.4). Catalysed by endoglucanase: choII (SGR_1341), SGR_2125, SGR_2445, SGR_4702.
- Cellodextrin <=> Cellobiose. Cellodextrin + (n-2) H2O <=> (n-2) D-Glucose + Cellobiose (R02887, EC 3.2.1.21). Catalysed by beta-glucosidase: SGR_3126; beta-glucosidase: SGR_1431, SGR_1972, SGR_2426, SGR_3215, SGR_371, SGR_4738, SGR_752.
- Cellodextrin <=> Cellobiose (R11308, EC 3.2.1.4, 3.2.1.91). Catalysed by endoglucanase: choII, SGR_2125, SGR_2445, SGR_4702; cellulose 1,4-beta-cellobiosidase: SGR_6928.
- beta-D-Glucoside <=> D-Glucose. beta-D-Glucoside + H2O <=> D-Glucose + ROH (R03527, EC 3.2.1.21). Catalysed by beta-glucosidase: SGR_3126; beta-glucosidase: SGR_1431, SGR_1972, SGR_2426, SGR_3215, SGR_371, SGR_4738, SGR_752.
- D-Glucuronolactone <=> D-Glucarate. D-Glucuronolactone + NAD+ + 2 H2O <=> D-Glucarate + NADH + H+ (R02957, EC 1.2.1.3). Catalysed by aldehyde dehydrogenase (NAD+): SGR_2630, SGR_4071, SGR_5177, SGR_5794, SGR_6067.
- D-Glucarate <=> 5-Dehydro-4-deoxy-D-glucarate. D-Glucarate <=> 5-Dehydro-4-deoxy-D-glucarate + H2O (R02752, EC 4.2.1.40). Catalysed by glucarate dehydratase: SGR_5812.
- 5-Dehydro-4-deoxy-D-glucarate <=> 2,5-Dioxopentanoate. 5-Dehydro-4-deoxy-D-glucarate <=> 2,5-Dioxopentanoate + H2O + CO2 (R02279, EC 4.2.1.41). Catalysed by 5-dehydro-4-deoxyglucarate dehydratase: SGR_5617.
- D-Glucarate <=> 2-Dehydro-3-deoxy-D-glucarate. D-Glucarate <=> 2-Dehydro-3-deoxy-D-glucarate + H2O (R08056, EC 4.2.1.40). Catalysed by glucarate dehydratase: SGR_5812.
- O-Succinyl-L-homoserine <=> 2-Oxobutanoate. O-Succinyl-L-homoserine + H2O <=> 2-Oxobutanoate + Succinate + Ammonia (R00999, EC 2.5.1.48). Catalysed by cystathionine gamma-synthase: SGR_2579.
- O-Succinyl-L-homoserine <=> L-Homocysteine. O-Succinyl-L-homoserine + Hydrogen sulfide <=> L-Homocysteine + Succinate (R01288, EC 2.5.1.48). Catalysed by cystathionine gamma-synthase: SGR_2579.
- Indole-3-acetaldehyde <=> Indole-3-acetate. Indole-3-acetaldehyde + NAD+ + H2O <=> Indole-3-acetate + NADH + H+ (R02678, EC 1.2.1.3). Catalysed by aldehyde dehydrogenase (NAD+): SGR_2630, SGR_4071, SGR_5177, SGR_5794, SGR_6067.
- (Indol-3-yl)acetamide <=> Indole-3-acetate. (Indol-3-yl)acetamide + H2O <=> Indole-3-acetate + Ammonia (R03096, EC 3.5.1.4). Catalysed by amidase: SGR_1226, SGR_2517.
- L-Formylkynurenine <=> Formylanthranilate. L-Formylkynurenine + H2O <=> Formylanthranilate + L-Alanine (R03936, EC 3.7.1.3). Catalysed by kynureninase: SGR_3413.
- Anthranilate <=> L-Kynurenine. L-Kynurenine + H2O <=> Anthranilate + L-Alanine (R00987, EC 3.7.1.3). Catalysed by kynureninase: SGR_3413.
- 2-Aminophenol <=> 2-Aminophenoxazin-3-one. 4 2-Aminophenol + 3 Oxygen <=> 2 2-Aminophenoxazin-3-one + 6 H2O (R00074, EC 1.10.3.4). Catalysed by grixazone synthase / o-aminophenol oxidase: griF; o-aminophenol oxidase: SGR_451.
- 3-Hydroxyanthranilate <=> Cinnavalininate. 2 3-Hydroxyanthranilate + 4 Oxygen <=> Cinnavalininate + 2 Superoxide + 2 Hydrogen peroxide + 2 H+ (R02670, EC 1.11.1.21, 1.11.1.6). Catalysed by catalase: SGR_1323, SGR_1958, SGR_2316; catalase-peroxidase: SGR_6387.
- Nicotinate D-ribonucleotide <=> Nicotinate. Nicotinate D-ribonucleotide + Diphosphate + ADP + Orthophosphate <=> Nicotinate + 5-Phospho-alpha-D-ribose 1-diphosphate + ATP + H2O + H+ (R01724, EC 6.3.4.21). Catalysed by nicotinate phosphoribosyltransferase: SGR_4622.
- Nicotinate <=> Nicotinamide. Nicotinamide + H2O <=> Nicotinate + Ammonia (R01268, EC 3.5.1.19). Catalysed by nicotinamidase/pyrazinamidase: SGR_28t, SGR_4621, SGR_7111t.
- Nicotinate D-ribonucleotide <=> Deamino-NAD+. Deamino-NAD+ + H2O <=> AMP + Nicotinate D-ribonucleotide (R03004, EC 3.6.1.22). Catalysed by NAD+ diphosphatase: SGR_2339.
- Nicotinate D-ribonucleotide <=> Nicotinate D-ribonucleoside. Nicotinate D-ribonucleotide + H2O <=> Nicotinate D-ribonucleoside + Orthophosphate (R03346, EC 3.1.3.5). Catalysed by 5'-nucleotidase: SGR_3941, SGR_6575; 5'-nucleotidase: SGR_4699.
- Nicotinate D-ribonucleoside <=> Nicotinate. Nicotinate D-ribonucleoside + Orthophosphate <=> Nicotinate + alpha-D-Ribose 1-phosphate + H+ (R02295, EC 2.4.2.1). Catalysed by purine-nucleoside phosphorylase: SGR_2626.
- NAD+ <=> NADP+. ATP + NAD+ <=> ADP + NADP+ (R00104, EC 2.7.1.23). Catalysed by NAD+ kinase: SGR_5714.
- dGDP <=> dGTP. dGTP + Pyruvate <=> dGDP + Phosphoenolpyruvate (R01858, EC 2.7.1.40). Catalysed by pyruvate kinase: SGR_2113, SGR_5516.
- dGDP <=> dGMP. ATP + dGMP <=> ADP + dGDP (R02090, EC 2.7.4.8). Catalysed by guanylate kinase: SGR_6055.
- dCDP <=> dCMP. ATP + dCMP <=> ADP + dCDP (R01665, EC 2.7.4.25). Catalysed by CMP/dCMP kinase: SGR_5739.
- Links Enzyme N6-(lipoyl)lysine + 4-Methyl-2-oxopentanoate and [Dihydrolipoyllysine-residue (2-methylpropanoyl)transferase] S-(3-methylbutanoyl)dihydrolipoyllysine. 4-Methyl-2-oxopentanoate + Enzyme N6-(lipoyl)lysine <=> [Dihydrolipoyllysine-residue (2-methylpropanoyl)transferase] S-(3-methylbutanoyl)dihydrolipoyllysine + CO2 (R01702, EC 1.2.4.4). Catalysed by 2-oxoisovalerate dehydrogenase E1 component subunit alpha: bkdA2, bkdA1; 2-oxoisovalerate dehydrogenase E1 component subunit beta: bkdB2, bkdB1.
- L-Alanine <=> Pyruvate. L-Alanine + NAD+ + H2O <=> Pyruvate + Ammonia + NADH + H+ (R00396, EC 1.4.1.1). Catalysed by alanine dehydrogenase: SGR_5724.
- L-Alanine <=> L-Aspartate. L-Aspartate <=> L-Alanine + CO2 (R00397, EC 4.1.1.12). Catalysed by aspartate 4-decarboxylase: SGR_4732.
- L-Alanine <=> D-Alanine (R00401, EC 5.1.1.1). Catalysed by alanine racemase: SGR_2786.
- L-Citrulline <=> L-Arginine. L-Arginine + H2O <=> L-Citrulline + Ammonia (R00552, EC 3.5.3.6). Catalysed by arginine deiminase: SGR_1573.
- 4-Guanidinobutanamide <=> 4-Guanidinobutanoate. 4-Guanidinobutanamide + H2O <=> 4-Guanidinobutanoate + Ammonia (R03180, EC 3.5.1.4). Catalysed by amidase: SGR_1226, SGR_2517.
- D-Arginine <=> 5-Guanidino-2-oxopentanoate. D-Arginine + H2O + Oxygen <=> 5-Guanidino-2-oxopentanoate + Ammonia + Hydrogen peroxide (R02923, EC 1.4.3.3). Catalysed by D-amino-acid oxidase: SGR_986.
- Indole <=> L-Tryptophan. L-Serine + Indole <=> L-Tryptophan + H2O (R00674, EC 4.2.1.20). Catalysed by tryptophan synthase alpha chain: SGR_5472; tryptophan synthase beta chain: SGR_5471.
- Pyridoxal phosphate <=> Pyridoxamine phosphate. Pyridoxamine phosphate + H2O + Oxygen <=> Pyridoxal phosphate + Ammonia + Hydrogen peroxide (R00277, EC 1.4.3.5). Catalysed by pyridoxamine 5'-phosphate oxidase: SGR_3026, SGR_3075.
- D-Gluconic acid <=> 6-Phospho-D-gluconate. ATP + D-Gluconic acid <=> ADP + 6-Phospho-D-gluconate (R01737, EC 2.7.1.12). Catalysed by gluconokinase: SGR_5822.
- O-Phospho-L-serine <=> L-Cysteine. O-Phospho-L-serine + Hydrogen sulfide <=> L-Cysteine + Orthophosphate (R07274, EC 2.5.1.47). Catalysed by cysteine synthase: SGR_6545.
- 3-Hydroxy-9,10-secoandrosta-1,3,5(10)-triene-9,17-dione <=> 3,4-Dihydroxy-9,10-secoandrosta-1,3,5(10)-triene-9,17-dione. 3-Hydroxy-9,10-secoandrosta-1,3,5(10)-triene-9,17-dione + Reduced FMN + Oxygen <=> 3,4-Dihydroxy-9,10-secoandrosta-1,3,5(10)-triene-9,17-dione + FMN + H2O (R09819, EC 1.14.14.12). Catalysed by 3-hydroxy-9,10-secoandrosta-1,3,5(10)-triene-9,17-dione monooxygenase reductase component: SGR_3042.
- 3-[(3aS,4S,7aS)-7a-Methyl-1,5-dioxo-octahydro-1H-inden-4-yl]propanoate <=> 3-[(3aS,4S,7aS)-7a-Methyl-1,5-dioxo-octahydro-1H-inden-4-yl]propanoyl-CoA. ATP + 3-[(3aS,4S,7aS)-7a-Methyl-1,5-dioxo-octahydro-1H-inden-4-yl]propanoate + CoA <=> AMP + Diphosphate + 3-[(3aS,4S,7aS)-7a-Methyl-1,5-dioxo-octahydro-1H-inden-4-yl]propanoyl-CoA (R10769, EC 6.2.1.41). Catalysed by HIP---CoA ligase: SGR_3014.
- Thymine <=> Thymidine. Thymidine + Orthophosphate <=> Thymine + 2-Deoxy-D-ribose 1-phosphate (R01570, EC 2.4.2.4). Catalysed by thymidine phosphorylase: SGR_2649.
- Thymidine <=> dTMP. ATP + Thymidine <=> ADP + dTMP (R01567, EC 2.7.1.21). Catalysed by thymidine kinase: SGR_1680.
- dTTP <=> dTMP. dTTP + H2O <=> dTMP + Diphosphate (R11323, EC 3.6.1.-). Catalysed by nucleoside triphosphate pyrophosphatase: SGR_2619.
- Thymidine <=> dTMP. dTMP + H2O <=> Thymidine + Orthophosphate (R01569, EC 3.1.3.5). Catalysed by 5'-nucleotidase: SGR_3941, SGR_6575; 5'-nucleotidase: SGR_4699.
- 7,8-Diaminononanoate <=> 8-Amino-7-(carboxyamino)nonanoate. 7,8-Diaminononanoate + CO2 <=> 8-Amino-7-(carboxyamino)nonanoate (R12933, EC 6.3.3.3). Catalysed by dethiobiotin synthetase: SGR_6280.
- 3-Hydroxypimeloyl-CoA <=> 3-Oxopimeloyl-CoA. 3-Hydroxypimeloyl-CoA + NAD+ <=> 3-Oxopimeloyl-CoA + NADH + H+ (R05305, EC 1.1.1.35). Catalysed by 3-hydroxyacyl-CoA dehydrogenase / enoyl-CoA hydratase / 3-hydroxybutyryl-CoA epimerase: SGR_993.
- 3-Oxopimeloyl-CoA <=> Glutaryl-CoA. 3-Oxopimeloyl-CoA + CoA <=> Glutaryl-CoA + Acetyl-CoA (R05586, EC 2.3.1.16). Catalysed by acetyl-CoA acyltransferase: SGR_5170, SGR_5494, SGR_1477, SGR_5204.
- Biotin <=> Biotinyl-5'-AMP. ATP + Biotin <=> Diphosphate + Biotinyl-5'-AMP (R01074, EC 6.3.4.15). Catalysed by BirA family transcriptional regulator, biotin operon repressor / biotin---[acetyl-CoA-carboxylase] ligase: SGR_2615.
- Biotinyl-5'-AMP <=> Holo-[carboxylase]. Biotinyl-5'-AMP + Apo-[carboxylase] <=> AMP + Holo-[carboxylase] (R05145, EC 6.3.4.15). Catalysed by BirA family transcriptional regulator, biotin operon repressor / biotin---[acetyl-CoA-carboxylase] ligase: SGR_2615.
- Urea <=> HCO3-. Urea + 2 H2O <=> HCO3- + 2 Ammonia (R13420, EC 3.5.1.5). Catalysed by urease subunit alpha: ureC3 (SGR_236), ureC1 (SGR_6297), ureC2 (SGR_846); urease subunit beta: ureB3 (SGR_237), ureB1 (SGR_6296), ureB2 (SGR_847); urease subunit gamma: ureA3 (SGR_238), ureA1 (SGR_6295), ureA2 (SGR_849).
- HCO3- <=> CO2. HCO3- + H+ <=> CO2 + H2O (R10092, EC 4.2.1.1). Catalysed by carbonic anhydrase: SGR_5412, SGR_6209, SGR_6562, SGR_6586.
- alpha-Maltose 1-phosphate <=> Amylose. alpha-Maltose 1-phosphate + Amylose(n) <=> Orthophosphate + Amylose(n+2) (R09994, EC 2.4.99.16). Catalysed by starch synthase (maltosyl-transferring): SGR_2098.
- Starch <=> Dextrin. Starch <=> Dextrin + Maltose (R02112, EC 3.2.1.1). Catalysed by alpha-amylase: SGR_5280; maltose alpha-D-glucosyltransferase / alpha-amylase: treS (SGR_2099).
- Maltodextrin <=> Maltose. Maltodextrin + H2O <=> Maltose (R11262, EC 3.2.1.1). Catalysed by alpha-amylase: SGR_5280; maltose alpha-D-glucosyltransferase / alpha-amylase: treS.
- Maltose <=> D-Glucose. Maltose + H2O <=> 2 D-Glucose (R00028, EC 3.2.1.20). Catalysed by alpha-glucosidase: SGR_5278, SGR_6135, SGR_6879.
- Maltose <=> alpha,alpha-Trehalose (R01557, EC 5.4.99.16). Catalysed by maltose alpha-D-glucosyltransferase / alpha-amylase: treS.
- Maltose <=> D-Glucose. Amylose + n D-Glucose <=> n Maltose (R05196, EC 2.4.1.25). Catalysed by 4-alpha-glucanotransferase: SGR_4879.
- Maltose <=> alpha-Maltose 1-phosphate. ATP + Maltose <=> ADP + alpha-Maltose 1-phosphate (R09945, EC 2.7.1.175). Catalysed by maltokinase: SGR_2100.
- 4a-Hydroxytetrahydrobiopterin <=> Dihydrobiopterin. 4a-Hydroxytetrahydrobiopterin <=> Dihydrobiopterin + H2O (R04734, EC 4.2.1.96). Catalysed by 4a-hydroxytetrahydrobiopterin dehydratase: SGR_1132, SGR_3539.
- Naringenin <=> Naringenin 7-O-beta-D-glucoside. Naringenin 7-O-beta-D-glucoside + H2O <=> Naringenin + beta-D-Glucose (R13081, EC 3.2.1.21). Catalysed by beta-glucosidase: SGR_3126; beta-glucosidase: SGR_1431, SGR_1972, SGR_2426, SGR_3215, SGR_371, SGR_4738, SGR_752.
- L-2,4-Diaminobutanoate <=> 1,3-Diaminopropane. L-2,4-Diaminobutanoate <=> 1,3-Diaminopropane + CO2 (R07650, EC 4.1.1.86). Catalysed by L-2,4-diaminobutyrate decarboxylase: SGR_1211, SGR_5512.
- Ectoine <=> 5-Hydroxyectoine. Ectoine + 2-Oxoglutarate + Oxygen <=> 5-Hydroxyectoine + Succinate + CO2 (R08050, EC 1.14.11.55). Catalysed by ectoine hydroxylase: ectD (SGR_5632).
- (S)-4-Hydroxymandelonitrile <=> Dhurrin. Dhurrin + H2O <=> (S)-4-Hydroxymandelonitrile + beta-D-Glucose (R10035, EC 3.2.1.21). Catalysed by beta-glucosidase: SGR_3126; beta-glucosidase: SGR_1431, SGR_1972, SGR_2426, SGR_3215, SGR_371, SGR_4738, SGR_752.
- Sphinganine <=> Dihydroceramide. Dihydroceramide + H2O <=> Fatty acid + Sphinganine (R06518, EC 3.5.1.23). Catalysed by neutral ceramidase: SGR_6570.
- Phytosphingosine <=> Phytoceramide. Phytoceramide + H2O <=> Fatty acid + Phytosphingosine (R06528, EC 3.5.1.23). Catalysed by neutral ceramidase: SGR_6570.
- N-Acylsphingosine <=> Glucosylceramide. Glucosylceramide + H2O <=> D-Glucose + N-Acylsphingosine (R01498, EC 3.2.1.45). Catalysed by glucosylceramidase: SGR_6911.
- Galactosylceramide <=> GM4. Galactosylceramide + N-Acetylneuraminate <=> GM4 + H2O (R04018, EC 3.2.1.18). Catalysed by sialidase-1: SGR_6429.
- Reduced FMN <=> FMN. Reduced FMN + NADP+ <=> FMN + NADPH + H+ (R05706, EC 1.5.1.38). Catalysed by FMN reductase: SGR_3807.
- Reduced FMN <=> Prenylated FMNH2. Dimethylallyl phosphate + Reduced FMN <=> Prenylated FMNH2 + Orthophosphate (R11225, EC 2.5.1.129). Catalysed by flavin prenyltransferase: SGR_4204.
- S-(Hydroxymethyl)glutathione <=> S-Formylglutathione. S-(Hydroxymethyl)glutathione + NAD+ <=> S-Formylglutathione + NADH + H+ (R06983, EC 1.1.1.284). Catalysed by S-(hydroxymethyl)glutathione dehydrogenase / alcohol dehydrogenase: SGR_5208, SGR_5795.
- (GalNAc)2 (GlcA)1 (S)2 <=> DWA-2. G12336 + H2O <=> DWA-2 + N-Acetylgalactosamine 4-sulfate (R07825, EC 3.2.1.35). Catalysed by hyaluronoglucosaminidase: SGR_4877.
- D-Galacturonate <=> D-Galactaro-1,5-lactone. D-Galacturonate + NAD+ <=> D-Galactaro-1,5-lactone + NADH + H+ (R10841, EC 1.1.1.203). Catalysed by uronate dehydrogenase: SGR_5616.
- dTDP-3-amino-2,3,6-trideoxy-4-keto-D-glucose <=> dTDP-3-amino-2,3,6-trideoxy-C-methyl-D-erythro-hexopyranos-4-ulose. dTDP-3-amino-2,3,6-trideoxy-4-keto-D-glucose + S-Adenosyl-L-methionine <=> dTDP-3-amino-2,3,6-trideoxy-C-methyl-D-erythro-hexopyranos-4-ulose + S-Adenosyl-L-homocysteine (R06627). Catalysed by methylation protein EvaC: SGR_630.
- dTDP-3-amino-2,3,6-trideoxy-C-methyl-D-erythro-hexopyranos-4-ulose <=> dTDP-L-4-oxovancosamine (R06628, EC 5.1.3.-). Catalysed by 5-epimerase: SGR_629.
- 5-Oxoproline <=> L-Glutamate. ATP + 5-Oxoproline + 2 H2O <=> ADP + Orthophosphate + L-Glutamate (R00251, EC 3.5.2.9). Catalysed by 5-oxoprolinase (ATP-hydrolysing): SGR_6121; 5-oxoprolinase (ATP-hydrolysing) subunit A: SGR_3193.
- dTDP-L-dihydrostreptose <=> O-(1->4)-alpha-L-Dihydrostreptosyl-streptidine 6-phosphate. dTDP-L-dihydrostreptose + Streptidine 6-phosphate <=> dTDP + O-(1->4)-alpha-L-Dihydrostreptosyl-streptidine 6-phosphate (R04222, EC 2.4.2.27). Catalysed by dTDP-dihydrostreptose-streptidine-6-phosphate dihydrostreptosyltransferase: strH (SGR_5936).
- Streptomycin 6-phosphate <=> Streptomycin. ATP + Streptomycin <=> ADP + Streptomycin 6-phosphate (R02225, EC 2.7.1.72). Catalysed by streptomycin 6-kinase: aphD (SGR_5932).
- Streptomycin 6-phosphate <=> Streptomycin. Streptomycin 6-phosphate + H2O <=> Streptomycin + Orthophosphate (R02228, EC 3.1.3.39). Catalysed by streptomycin-6-phosphatase: strK (SGR_5938).
- Propanoate <=> Propanoyl-CoA. ATP + Propanoate + CoA <=> ADP + Orthophosphate + Propanoyl-CoA (R00920, EC 6.2.1.13). Catalysed by acetate---CoA ligase (ADP-forming): SGR_3039.
- Propanoate <=> Propanoyl-CoA. ATP + Propanoate + CoA <=> AMP + Diphosphate + Propanoyl-CoA (R00925, EC 6.2.1.1). Catalysed by acetyl-CoA synthetase: SGR_1334, SGR_3326.
- Propanoate <=> Propanoyl phosphate. ATP + Propanoate <=> ADP + Propanoyl phosphate (R01353, EC 2.7.2.1). Catalysed by acetate kinase: SGR_2112.
- D-Tagatose 6-phosphate <=> D-Tagatose 1,6-bisphosphate. D-Tagatose 6-phosphate + ATP <=> D-Tagatose 1,6-bisphosphate + ADP (R03236, EC 2.7.1.11). Catalysed by ATP-dependent phosphofructokinase / diphosphate-dependent phosphofructokinase: SGR_2110, SGR_6306.
- myo-Inositol 4-phosphate <=> myo-Inositol. myo-Inositol 4-phosphate + H2O <=> myo-Inositol + Orthophosphate (R01186, EC 3.1.3.25). Catalysed by myo-inositol-1(or 4)-monophosphatase: SGR_1672, SGR_5151.
- Glycerone <=> Glycerone phosphate. Phosphoenolpyruvate + Glycerone <=> Pyruvate + Glycerone phosphate (R01012, EC 2.7.1.121). Catalysed by phosphoenolpyruvate---glycerone phosphotransferase subunit DhaK: SGR_6662, SGR_776; phosphoenolpyruvate---glycerone phosphotransferase subunit DhaL: SGR_6661, SGR_777; phosphoenolpyruvate---glycerone phosphotransferase subunit DhaM: SGR_6660.
- Agmatine <=> N-Carbamoylputrescine. Agmatine + H2O <=> N-Carbamoylputrescine + Ammonia (R01416, EC 3.5.3.12). Catalysed by agmatine deiminase: SGR_1099, SGR_1981.
- N-Carbamoylputrescine <=> Putrescine. N-Carbamoylputrescine + H2O <=> Putrescine + CO2 + Ammonia (R01152, EC 3.5.1.53). Catalysed by N-carbamoylputrescine amidase: SGR_3488.
- 4-Aminobutyraldehyde <=> 4-Aminobutanoate. 4-Aminobutyraldehyde + NADP+ + H2O <=> 4-Aminobutanoate + NADPH + H+ (R01986, EC 1.2.1.3). Catalysed by aldehyde dehydrogenase (NAD+): SGR_2630, SGR_4071, SGR_5177, SGR_5794, SGR_6067.
- 4-Aminobutyraldehyde <=> 4-Aminobutanoate. 4-Aminobutyraldehyde + NAD+ + H2O <=> 4-Aminobutanoate + NADH + H+ (R02549, EC 1.2.1.3). Catalysed by aldehyde dehydrogenase (NAD+): SGR_2630, SGR_4071, SGR_5177, SGR_5794, SGR_6067.
- Putrescine <=> N-Acetylputrescine. Acetyl-CoA + Putrescine <=> CoA + N-Acetylputrescine (R01154, EC 2.3.1.57). Catalysed by diamine N-acetyltransferase: SGR_4326.
- 3,4-Dihydroxymandelaldehyde <=> 3,4-Dihydroxyphenylethyleneglycol. 3,4-Dihydroxyphenylethyleneglycol + NAD+ <=> 3,4-Dihydroxymandelaldehyde + NADH + H+ (R04880, EC 1.1.1.1). Catalysed by S-(hydroxymethyl)glutathione dehydrogenase / alcohol dehydrogenase: SGR_5208, SGR_5795; alcohol dehydrogenase, propanol-preferring: SGR_6657.
- Creatinine <=> N-Methylhydantoin. Creatinine + H2O <=> N-Methylhydantoin + Ammonia (R02922, EC 3.5.4.21). Catalysed by cytosine/creatinine deaminase: SGR_2885.
- L-Glutamate 5-semialdehyde <=> L-Glutamate. L-Glutamate 5-semialdehyde + NAD+ + H2O <=> L-Glutamate + NADH + H+ (R00245, EC 1.2.1.88). Catalysed by 1-pyrroline-5-carboxylate dehydrogenase: SGR_1988.
- sn-Glycerol 3-phosphate <=> Glycerol. sn-Glycerol 3-phosphate + H2O <=> Glycerol + Orthophosphate (R00841, EC 3.1.3.21). Catalysed by glycerol-1-phosphatase: SGR_5709.
- sn-Glycerol 3-phosphate <=> Glycerone phosphate. sn-Glycerol 3-phosphate + NAD+ <=> Glycerone phosphate + NADH + H+ (R00842, EC 1.1.1.94). Catalysed by glycerol-3-phosphate dehydrogenase (NAD(P)+): SGR_1922.
- sn-Glycerol 3-phosphate <=> Glycerone phosphate. sn-Glycerol 3-phosphate + NADP+ <=> Glycerone phosphate + NADPH + H+ (R00844, EC 1.1.1.94). Catalysed by glycerol-3-phosphate dehydrogenase (NAD(P)+): SGR_1922.
- sn-Glycerol 3-phosphate <=> Glycerol. ATP + Glycerol <=> ADP + sn-Glycerol 3-phosphate (R00847, EC 2.7.1.30). Catalysed by glycerol kinase: SGR_5844, SGR_6420.
- sn-Glycerol 3-phosphate <=> Glycerone phosphate. sn-Glycerol 3-phosphate + FAD <=> Glycerone phosphate + FADH2 (R00848, EC 1.1.5.3). Catalysed by glycerol-3-phosphate dehydrogenase: SGR_2753, SGR_5843.
- 1,2-Diacyl-sn-glycerol <=> Phosphatidate. ATP + 1,2-Diacyl-sn-glycerol <=> ADP + Phosphatidate (R02240, EC 2.7.1.107). Catalysed by diacylglycerol kinase (ATP): SGR_5872.
- N-Acetyl-D-glucosamine 6-phosphate <=> D-Glucosamine 6-phosphate. N-Acetyl-D-glucosamine 6-phosphate + H2O <=> D-Glucosamine 6-phosphate + Acetate (R02059, EC 3.5.1.25). Catalysed by N-acetylglucosamine-6-phosphate deacetylase: SGR_4055.
- N-Acetyl-D-glucosamine 6-phosphate <=> N-Acetyl-D-mannosamine 6-phosphate (R02087, EC 5.1.3.9). Catalysed by N-acylglucosamine-6-phosphate 2-epimerase: SGR_6433.
- N-Acetyl-D-glucosamine 6-phosphate <=> N-Acetylmuramic acid 6-phosphate. (R)-Lactate + N-Acetyl-D-glucosamine 6-phosphate <=> N-Acetylmuramic acid 6-phosphate + H2O (R08555, EC 4.2.1.126). Catalysed by N-acetylmuramic acid 6-phosphate etherase: SGR_3200.
- cis-4-Hydroxy-D-proline <=> 1-Pyrroline-4-hydroxy-2-carboxylate. cis-4-Hydroxy-D-proline + Oxygen <=> 1-Pyrroline-4-hydroxy-2-carboxylate + Hydrogen peroxide (R04221, EC 1.4.3.3). Catalysed by D-amino-acid oxidase: SGR_986.
- 1-Aminocyclopropane-1-carboxylate <=> 2-Oxobutanoate. 1-Aminocyclopropane-1-carboxylate + H2O <=> 2-Oxobutanoate + Ammonia (R00997, EC 3.5.99.7). Catalysed by 1-aminocyclopropane-1-carboxylate deaminase: SGR_2954.
- Globotriaosylceramide <=> Globoside. H2O + Globoside <=> N-Acetyl-D-galactosamine + Globotriaosylceramide (R05963, EC 3.2.1.52). Catalysed by hexosaminidase: SGR_1319, SGR_2685, SGR_4591.
- GM3 <=> GM2. GM2 + H2O <=> GM3 + N-Acetyl-D-galactosamine (R06004, EC 3.2.1.52). Catalysed by hexosaminidase: SGR_1319, SGR_2685, SGR_4591.
- Pectate <=> 4-(4-Deoxy-alpha-D-gluc-4-enuronosyl)-D-galacturonate. Pectate <=> 4-(4-Deoxy-alpha-D-gluc-4-enuronosyl)-D-galacturonate + Pectate (R02361, EC 4.2.2.2). Catalysed by pectate lyase: SGR_216, SGR_217.
- CDP-diacylglycerol <=> Phosphatidylglycerophosphate. CDP-diacylglycerol + sn-Glycerol 3-phosphate <=> CMP + Phosphatidylglycerophosphate (R01801, EC 2.7.8.5). Catalysed by CDP-diacylglycerol---glycerol-3-phosphate 3-phosphatidyltransferase: SGR_1768.
- CDP-diacylglycerol + Phosphatidylglycerol <=> Cardiolipin. Phosphatidylglycerol + CDP-diacylglycerol <=> Cardiolipin + CMP (R02030, EC 2.7.8.41). Catalysed by cardiolipin synthase (CMP-forming): SGR_6140.
- Cardiolipin <=> Phosphatidylglycerol. 2 Phosphatidylglycerol <=> Cardiolipin + Glycerol (R07390, EC 2.7.8.-). Catalysed by cardiolipin synthase A/B: SGR_4175.
- D-Glucose 6-phosphate <=> D-Glucose. ATP + D-Glucose <=> ADP + D-Glucose 6-phosphate (R00299, EC 2.7.1.2). Catalysed by glucokinase: SGR_1272, SGR_4056, glkA, SGR_6432, SGR_6530.
- D-Glucose 6-phosphate <=> D-Fructose 6-phosphate (R00771, EC 5.3.1.9). Catalysed by glucose-6-phosphate isomerase: SGR_5578.
- D-Glucose 6-phosphate <=> 1D-myo-Inositol 3-phosphate (R07324, EC 5.5.1.4). Catalysed by myo-inositol-1-phosphate synthase: SGR_1112, SGR_3681.
- D-Ornithine <=> 5-Amino-2-oxopentanoic acid. D-Ornithine + H2O + Oxygen <=> 5-Amino-2-oxopentanoic acid + Ammonia + Hydrogen peroxide (R02457, EC 1.4.3.3). Catalysed by D-amino-acid oxidase: SGR_986.
- D-Ornithine <=> D-Arginine. D-Arginine + H2O <=> D-Ornithine + Urea (R02458, EC 3.5.3.10). Catalysed by guanidinobutyrase / D-arginase: SGR_4788.
- Lactosylceramide sulfate <=> Gangliotriaosylceramide-II3 sulfate. Gangliotriaosylceramide-II3 sulfate + H2O <=> Lactosylceramide sulfate + N-Acetyl-D-galactosamine (R12963, EC 3.2.1.52). Catalysed by hexosaminidase: SGR_1319, SGR_2685, SGR_4591.
- Glutathione <=> Cys-Gly. Glutathione + H2O <=> Cys-Gly + L-Glutamate (R00494, EC 3.4.19.13). Catalysed by gamma-glutamyltranspeptidase / glutathione hydrolase: SGR_1239.
- Cys-Gly <=> Glycine + L-Cysteine. Cys-Gly + H2O <=> L-Cysteine + Glycine (R00899, EC 3.4.11.1, 3.4.11.2). Catalysed by leucyl aminopeptidase: SGR_5331; aminopeptidase N: SGR_4885, SGR_4890, SGR_5510.
- Glutathione <=> (5-L-Glutamyl)-L-amino acid. Glutathione + L-Amino acid <=> Cys-Gly + (5-L-Glutamyl)-L-amino acid (R01262, EC 2.3.2.2). Catalysed by gamma-glutamyltranspeptidase / glutathione hydrolase: SGR_1239.
- R-S-Glutathione <=> R-S-Cysteinylglycine. R-S-Glutathione + H2O <=> R-S-Cysteinylglycine + L-Glutamate (R03916, EC 2.3.2.2). Catalysed by gamma-glutamyltranspeptidase / glutathione hydrolase: SGR_1239.
- R-S-Cysteinylglycine <=> S-Substituted L-cysteine. R-S-Cysteinylglycine + H2O <=> S-Substituted L-cysteine + Glycine (R04951, EC 3.4.11.1, 3.4.11.2). Catalysed by leucyl aminopeptidase: SGR_5331; aminopeptidase N: SGR_4885, SGR_4890, SGR_5510.
- Glutathione disulfide <=> Glutathione. Hydrogen peroxide + 2 Glutathione <=> Glutathione disulfide + 2 H2O (R00274, EC 1.11.1.9). Catalysed by glutathione peroxidase: SGR_6312.
- L-Fuculose 1-phosphate <=> Glycerone phosphate. L-Fuculose 1-phosphate <=> Glycerone phosphate + (S)-Lactaldehyde (R02262, EC 4.1.2.17). Catalysed by L-fuculose-phosphate aldolase: SGR_5648.
- Nitroalkane <=> Nitrite. Ethylnitronate + Oxygen + Reduced FMN <=> Acetaldehyde + Nitrite + FMN + H2O (R00025, EC 1.13.12.16). Catalysed by nitronate monooxygenase: SGR_4995.
- Peptide <=> L-Proline. Peptide + H2O <=> L-Proline + Peptide (R00135, EC 3.4.11.5). Catalysed by proline iminopeptidase: SGR_3154.
- 4-Hydroxy-2-oxoglutarate <=> Glyoxylate. 4-Hydroxy-2-oxoglutarate <=> Pyruvate + Glyoxylate (R00470, EC 4.1.3.42). Catalysed by 2-dehydro-3-deoxyphosphogluconate aldolase / (4S)-4-hydroxy-2-oxoglutarate aldolase: SGR_5216.
- L-Asparagine <=> L-Aspartate. ATP + L-Aspartate + L-Glutamine + H2O <=> AMP + Diphosphate + L-Asparagine + L-Glutamate (R00578, EC 6.3.5.4). Catalysed by asparagine synthase (glutamine-hydrolysing): SGR_6784.
- ITP <=> IMP. ITP + H2O <=> IMP + Diphosphate (R00720, EC 3.6.1.66). Catalysed by XTP/dITP diphosphohydrolase: SGR_4640.
- ITP <=> IDP. ATP + IDP <=> ADP + ITP (R00722, EC 2.7.4.6). Catalysed by nucleoside-diphosphate kinase: SGR_4930.
- Ethanol <=> Acetaldehyde. Ethanol + NADP+ <=> Acetaldehyde + NADPH + H+ (R00746, EC 1.1.1.2). Catalysed by alcohol dehydrogenase (NADP+): SGR_6892.
- Ethanol <=> Acetaldehyde. Ethanol + NAD+ <=> Acetaldehyde + NADH + H+ (R00754, EC 1.1.1.1). Catalysed by S-(hydroxymethyl)glutathione dehydrogenase / alcohol dehydrogenase: SGR_5208, SGR_5795; alcohol dehydrogenase, propanol-preferring: SGR_6657.
- Dolichyl phosphate D-mannose <=> GDP-mannose + Dolichyl phosphate. GDP-mannose + Dolichyl phosphate <=> GDP + Dolichyl phosphate D-mannose (R01009, EC 2.4.1.83). Catalysed by dolichol-phosphate mannosyltransferase: SGR_6109.
- D-Ribose <=> D-Ribose 5-phosphate. ATP + D-Ribose <=> ADP + D-Ribose 5-phosphate (R01051, EC 2.7.1.15). Catalysed by ribokinase: SGR_1094, SGR_150, SGR_5477.
- Butanal <=> Butanoyl-CoA. Butanal + CoA + NAD+ <=> Butanoyl-CoA + NADH + H+ (R01172, EC 1.2.1.10). Catalysed by acetaldehyde dehydrogenase: SGR_565.
- O-Acetyl-L-homoserine <=> L-Homocysteine. O-Acetyl-L-homoserine + Hydrogen sulfide <=> L-Homocysteine + Acetate (R01287, EC 2.5.1.49). Catalysed by O-acetylhomoserine (thiol)-lyase: SGR_6647.
- 5-Methylcytosine <=> Thymine. 5-Methylcytosine + H2O <=> Thymine + Ammonia (R01411, EC 3.5.4.1). Catalysed by cytosine/creatinine deaminase: SGR_2885.
- D-Xylose <=> D-Xylulose (R01432, EC 5.3.1.5). Catalysed by xylose isomerase: SGR_1070.
- Cob(I)alamin <=> Cobamide coenzyme. ATP + Cob(I)alamin <=> Triphosphate + Cobamide coenzyme (R01492, EC 2.5.1.17). Catalysed by cob(I)alamin adenosyltransferase: SGR_2156; cob(I)alamin adenosyltransferase: SGR_5642.
